One subsystem of AGORA2 Salmonella enterica subsp enterica serovar Agona str 06 O 05, a genome-scale metabolic model of Salmonella enterica subsp enterica serovar Agona str 06 O 05, version 2.01: 4 reactions and 8 genes.

1. Retinol Dehydrogenase (All-Trans), EC 1.1.1.1, 1.1.1.105
   Nicotinamide adenine dinucleotide + All-trans-Retinol <=> proton + Nicotinamide adenine dinucleotide - reduced + All-trans-Retinal  (cytosol)
   Genes: SA06_RS27020 or SA06_RS17365 or WP_000864936.1 or SA06_RS16450 or WP_000152567.1

2. Retinol Isomerase (11-Cis), EC 5.2.1.7
   All-trans-Retinol <=> 11-cis-retinol  (cytosol)
   Genes: WP_001216339.1

3. Long-Chain-Alcohol O-Fatty-Acyltransferase, EC 2.3.1.75, 2.3.1.76, 2.3.1.135
   Palmitoyl-CoA (n-C16:0CoA) + 11-cis-retinol <=> 11-Cis-Retinyl-Palmitate + Coenzyme A  (cytosol)
   Genes: SA06_RS20560 or WP_000086692.1

4. Acyl-CoA:retinol O-acyltransferase
   Acyl coenzyme A + All-trans-Retinol <=> Retinyl Ester + Coenzyme A + proton  (cytosol)
   Genes: WP_000086692.1 or SA06_RS20560

Genes: SA06_RS20560, WP_000086692.1, SA06_RS27020, SA06_RS17365, WP_000864936.1, SA06_RS16450, WP_000152567.1, WP_001216339.1

Subsystem: Vitamin A metabolism